1950400.0 (lanl/friendlyNets): Sulfur metabolism
Organism: Bacteroidales bacterium UBA1232
3 reactions and 2 genes.
The model file names no subsystems; reactions are grouped by the subsystem or pathway that their identifiers have in BiGG, VMH, KEGG or MetaCyc, so a group may be only a fragment of its pathway.

- APS + FADH2 => FAD + AMP + 2 H+ + Sulfite in the cytosol. AMP,sulfite:acceptor oxidoreductase (adenosine-5'-phosphosulfate-forming) (EC 1.8.99.2), encoded by MDA3822062.1.
- 3-phosphoadenylylsulfate + trdrd => Adenosine 3-5-bisphosphate + H+ + Sulfite + trdox in the cytosol. adenosine 3',5'-bisphosphate,sulfite:oxidized-thioredoxin oxidoreductase (3'-phosphoadenosine-5'-phosphosulfate -forming) (EC 1.8.4.8), encoded by MDA3822921.1.
- 2 Cytochrome c3+ + H2S => H+ + S + 2 Cytochrome c2+ in the cytosol. hydrogen-sulfide:flavocytochrome c oxidoreductase (EC 1.8.2.3), no gene assigned.

Genes: MDA3822062.1, MDA3822921.1